ZS_bin_18_pep (JianfengLiu1/Biohydrogen_GEMs_iMeta): Oxidative Phosphorylation
Organism: an organism or community that the file does not name
7 reactions and 3 genes.
The model file names no subsystems; reactions are grouped by the subsystem or pathway that their identifiers have in BiGG, VMH, KEGG or MetaCyc, so a group may be only a fragment of its pathway.

1. ATP synthase (four protons for one ATP) (periplasm) (ATPS4rpp), EC 3.6.3.14
   ADP [cytosol] + 4 H+ [periplasm] + Phosphate [cytosol] <=> ATP [cytosol] + H2O [cytosol] + 3 H+ [cytosol]
   Genes: ZS_bin_18_GM000548
   MetaNetX MNXR96136

2. Calcium transport via ABC system (CA2abc), EC 3.6.3.8
   ATP [cytosol] + Calcium [extracellular space] + H2O [cytosol] => ADP [cytosol] + Calcium [cytosol] + H+ [cytosol] + Phosphate [cytosol]
   Rhea 18105, 18106; MetaNetX MNXR96434

3. Cytochrome oxidase bo3 (ubiquinol-8: 4 protons) (periplasm) (CYTBO3_4pp)
   4 H+ [cytosol] + 0.5 O2 [cytosol] + Ubiquinol-8 [cytosol] => H2O [cytosol] + 4 H+ [periplasm] + Ubiquinone-8 [cytosol]
   MetaNetX MNXR97036

4. Succinate dehydrogenase (irreversible) (SUCDi)
   Ubiquinone-8 + Succinate => Fumarate + Ubiquinol-8  (cytosol)
   Rhea 29187, 29188; MetaNetX MNXR99641

5. Thioredoxin reductase (NADPH) (TRDR), EC 1.6.4.5, 1.8.1.9
   H+ + NADPH + Oxidized thioredoxin => NADP+ + Reduced thioredoxin  (cytosol)
   Genes: ZS_bin_18_GM000477
   KEGG R02016; MetaNetX MNXR104766

6. Cytochrome oxidase bd (menaquinol-8: 2 protons) (periplasm) (CYTBD2pp)
   2 H+ [cytosol] + Menaquinol 8 [cytosol] + 0.5 O2 [cytosol] => H2O [cytosol] + 2 H+ [periplasm] + Menaquinone 8 [cytosol]
   Genes: ZS_bin_18_GM000369
   MetaNetX MNXR97032

7. NADH dehydrogenase (menaquinone-8 & 3 protons) (periplasm) (NADH17pp), EC 1.6.5.3
   4 H+ [cytosol] + Menaquinone 8 [cytosol] + NADH [cytosol] => 3 H+ [periplasm] + Menaquinol 8 [cytosol] + NAD+ [cytosol]
   MetaNetX MNXR101865

Genes: ZS_bin_18_GM000548, ZS_bin_18_GM000369, ZS_bin_18_GM000477